Transport in Saccharomyces cerevisiae S288C (part 24 of 35)
Subsystem of ecYeastGEM_batch (CellFactory-ecYeastGEM) (daiki-ida/FastKnock), a genome-scale metabolic model of Saccharomyces cerevisiae S288C. It holds 4745 reactions and 582 genes.
The model file names no subsystems; reactions are grouped by the subsystem or pathway that their identifiers have in BiGG, VMH, KEGG or MetaCyc, so a group may be only a fragment of its pathway.

reaction | equation | compartment | EC | gene rule | PMID
Alpha-1,2-mannosyltransferase ALG9 (EC 2.4.1.259) (EC 2.4.1.261) (Asparagine-linked glycosylation protein 9) (Dol-P-Man:Man(6)GlcNAc(2)-PP-Dol alpha-1,2-mannosyltransferase) (Dol-P-Man:Man(8)GlcNAc(2)-PP-Dol alpha-1,2-mannosyltransferase) (reversible) (No1) | dolichyl phosphate [endoplasmic reticulum] + H+ [endoplasmic reticulum] + G10596 [endoplasmic reticulum] + 3.9179e-06 prot_P53868 [cytoplasm] => dolichyl D-mannosyl phosphate [endoplasmic reticulum] + G10595 [endoplasmic reticulum] | several | - | ALG9 [YNL219C] | -
Alpha-1,2-mannosyltransferase ALG9 (EC 2.4.1.259) (EC 2.4.1.261) (Asparagine-linked glycosylation protein 9) (Dol-P-Man:Man(6)GlcNAc(2)-PP-Dol alpha-1,2-mannosyltransferase) (Dol-P-Man:Man(8)GlcNAc(2)-PP-Dol alpha-1,2-mannosyltransferase) (No1) | dolichyl D-mannosyl phosphate [endoplasmic reticulum] + G10597 [endoplasmic reticulum] + 3.9179e-06 prot_P53868 [cytoplasm] => dolichyl phosphate [endoplasmic reticulum] + G00007 [endoplasmic reticulum] | several | - | ALG9 [YNL219C] | -
Alpha-1,2-mannosyltransferase ALG9 (EC 2.4.1.259) (EC 2.4.1.261) (Asparagine-linked glycosylation protein 9) (Dol-P-Man:Man(6)GlcNAc(2)-PP-Dol alpha-1,2-mannosyltransferase) (Dol-P-Man:Man(8)GlcNAc(2)-PP-Dol alpha-1,2-mannosyltransferase) (reversible) (No1) | dolichyl phosphate [endoplasmic reticulum] + G00007 [endoplasmic reticulum] + 3.9179e-06 prot_P53868 [cytoplasm] => dolichyl D-mannosyl phosphate [endoplasmic reticulum] + G10597 [endoplasmic reticulum] | several | - | ALG9 [YNL219C] | -
Dol-P-Man:Man(7)GlcNAc(2)-PP-Dol alpha-1,6-mannosyltransferase (EC 2.4.1.260) (Asparagine-linked glycosylation protein 12) (Dolichyl-P-Man:Man(7)GlcNAc(2)-PP-dolichyl-alpha-1,6-mannosyltransferase) (Extracellular mutant protein 39) (Mannosyltransferase ALG12) (No1) | dolichyl D-mannosyl phosphate [endoplasmic reticulum] + G10596 [endoplasmic reticulum] + 3.9179e-06 prot_P53730 [cytoplasm] => dolichyl phosphate [endoplasmic reticulum] + G10597 [endoplasmic reticulum] | several | - | ALG12 [YNR030W] | -
Dol-P-Man:Man(7)GlcNAc(2)-PP-Dol alpha-1,6-mannosyltransferase (EC 2.4.1.260) (Asparagine-linked glycosylation protein 12) (Dolichyl-P-Man:Man(7)GlcNAc(2)-PP-dolichyl-alpha-1,6-mannosyltransferase) (Extracellular mutant protein 39) (Mannosyltransferase ALG12) (reversible) (No1) | dolichyl phosphate [endoplasmic reticulum] + G10597 [endoplasmic reticulum] + 3.9179e-06 prot_P53730 [cytoplasm] => dolichyl D-mannosyl phosphate [endoplasmic reticulum] + G10596 [endoplasmic reticulum] | several | - | ALG12 [YNR030W] | -
GPI mannosyltransferase 4 (EC 2.4.1.-) (GPI mannosyltransferase IV) (GPI-MT-IV) (No1) | dolichyl D-mannosyl phosphate [endoplasmic reticulum] + G00149 [endoplasmic reticulum] + 3.9179e-06 prot_Q04174 [cytoplasm] => dolichyl phosphate [endoplasmic reticulum] + H+ [endoplasmic reticulum] + G00140 [endoplasmic reticulum] | several | - | SMP3 [YOR149C] | -
dolichyl beta-D-glucosyl phosphate:D-Man-alpha-(1->2)-D-Man-alpha-(1->2)-D-Man-alpha-(1->3)-[D-Man-alpha-(1->2)-D-Man-alpha-(1->3)-[D-Man-alpha-(1->2)-D-Man-alpha-(1->6)]-D-Man-alpha-(1->6)]-D-Man-beta-(1->4)-D-GlcNAc-beta-(1->4)-D-GlcNAc-diphosphodolichol alpha-1,3-glucosyltransferase (reversible) (No1) | dolichyl phosphate [endoplasmic reticulum] + H+ [endoplasmic reticulum] + G10598 [endoplasmic reticulum] + 3.9179e-06 prot_Q12001 [cytoplasm] => Dolichyl beta-D-glucosyl phosphate [endoplasmic reticulum] + G00007 [endoplasmic reticulum] | several | - | ALG6 [YOR002W] | -
dolichyl beta-D-glucosyl phosphate:D-Glc-alpha-(1->3)-D-Man-alpha-(1->2)-D-Man-alpha-(1->2)-D-Man-alpha-(1->3)-[D-Man-alpha-(1->2)-D-Man-alpha-(1->3)-[D-Man-alpha-(1->2)-D-Man-alpha-(1->6)]-D-Man-alpha-(1->6)]-D-Man-beta-(1->4)-D-GlcNAc-beta-(1->4)-D-GlcNAc-diphosphodolichol alpha-1,3-glucosyltransferase (No1) | Dolichyl beta-D-glucosyl phosphate [endoplasmic reticulum] + G10598 [endoplasmic reticulum] + 3.9179e-06 prot_P40351 [cytoplasm] => dolichyl phosphate [endoplasmic reticulum] + H+ [endoplasmic reticulum] + G10599 [endoplasmic reticulum] | several | - | ALG8 [YOR067C] | -
dolichyl beta-D-glucosyl phosphate:D-Glc-alpha-(1->3)-D-Man-alpha-(1->2)-D-Man-alpha-(1->2)-D-Man-alpha-(1->3)-[D-Man-alpha-(1->2)-D-Man-alpha-(1->3)-[D-Man-alpha-(1->2)-D-Man-alpha-(1->6)]-D-Man-alpha-(1->6)]-D-Man-beta-(1->4)-D-GlcNAc-beta-(1->4)-D-GlcNAc-diphosphodolichol alpha-1,3-glucosyltransferase (reversible) (No1) | dolichyl phosphate [endoplasmic reticulum] + H+ [endoplasmic reticulum] + G10599 [endoplasmic reticulum] + 3.9179e-06 prot_P40351 [cytoplasm] => Dolichyl beta-D-glucosyl phosphate [endoplasmic reticulum] + G10598 [endoplasmic reticulum] | several | - | ALG8 [YOR067C] | -
UDPglucose:dolichyl-phosphate beta-D-glucosyltransferase (reversible) (No1) | UDP [endoplasmic reticulum] + Dolichyl beta-D-glucosyl phosphate [endoplasmic reticulum] + 0.00018519 prot_P40350 [cytoplasm] => dolichyl phosphate [endoplasmic reticulum] + UDP-D-glucose [endoplasmic reticulum] | several | - | ALG5 [YPL227C] | -
GPI mannosyltransferase 4 (EC 2.4.1.-) (GPI mannosyltransferase IV) (GPI-MT-IV) (reversible) (No1) | dolichyl phosphate [endoplasmic reticulum] + H+ [endoplasmic reticulum] + G00140 [endoplasmic reticulum] + 3.9179e-06 prot_Q04174 [cytoplasm] => dolichyl D-mannosyl phosphate [endoplasmic reticulum] + G00149 [endoplasmic reticulum] | several | - | SMP3 [YOR149C] | -
UDP-D-glucose transport (reversible) | UDP-D-glucose [endoplasmic reticulum] => UDP-D-glucose [cytoplasm] | several | - | - | -
1,6-beta-glucan synthase | UDP-D-glucose [cytoplasm] => (1->6)-beta-D-glucan [cell envelope] + H+ [cytoplasm] + UDP [cytoplasm] | several | - | SKN1 [YGR143W] or KRE6 [YPR159W] | -
carbohydrate pseudoreaction | 0.684535 (1->3)-beta-D-glucan [cell envelope] + 0.228715 (1->6)-beta-D-glucan [cell envelope] + 0.330522 glycogen [cytoplasm] + 0.650171 mannan [cytoplasm] + 0.126456 trehalose [cytoplasm] => carbohydrate [cytoplasm] | several | - | - | -
UDP-D-glucose transport | UDP-D-glucose [cytoplasm] => UDP-D-glucose [endoplasmic reticulum] | several | - | - | -
Dolichyl-diphosphooligosaccharide--protein glycosyltransferase subunit STT3 (Oligosaccharyl transferase subunit STT3) (EC 2.4.99.18) (reversible) (No1) | H+ [endoplasmic reticulum] + Dolichyl diphosphate [endoplasmic reticulum] + G00009 [endoplasmic reticulum] + 0.024172 prot_P39007 [cytoplasm] => Protein asparagine [endoplasmic reticulum] + G00008 [endoplasmic reticulum] | several | - | STT3 [YGL022W] | -
Dolichyl-diphosphooligosaccharide--protein glycosyltransferase subunit STT3 (Oligosaccharyl transferase subunit STT3) (EC 2.4.99.18) (No1) | Protein asparagine [endoplasmic reticulum] + G00008 [endoplasmic reticulum] + 0.024172 prot_P39007 [cytoplasm] => H+ [endoplasmic reticulum] + Dolichyl diphosphate [endoplasmic reticulum] + G00009 [endoplasmic reticulum] | several | - | STT3 [YGL022W] | -
Mannosyl-oligosaccharide glucosidase (EC 3.2.1.106) (Processing A-glucosidase I) (Glucosidase I) (No1) | H2O [endoplasmic reticulum] + G00009 [endoplasmic reticulum] + 1.8218e-08 prot_P53008 [cytoplasm] => G00171 [endoplasmic reticulum] + D-glucose [endoplasmic reticulum] | several | - | CWH41 [YGL027C] | -
Glucosidase 2 subunit alpha (EC 3.2.1.84) (Alpha-glucosidase II subunit alpha) (Glucosidase II subunit alpha) (Reversal of TOR2 lethality protein 2) (No1) | H2O [endoplasmic reticulum] + G00171 [endoplasmic reticulum] + 2.0024e-06 prot_P38138 [cytoplasm] => D-glucose [endoplasmic reticulum] + G00010 [endoplasmic reticulum] | several | - | ROT2 [YBR229C] | -
Glucosidase 2 subunit alpha (EC 3.2.1.84) (Alpha-glucosidase II subunit alpha) (Glucosidase II subunit alpha) (Reversal of TOR2 lethality protein 2) (reversible) (No1) | D-glucose [endoplasmic reticulum] + G00010 [endoplasmic reticulum] + 2.0024e-06 prot_P38138 [cytoplasm] => H2O [endoplasmic reticulum] + G00171 [endoplasmic reticulum] | several | - | ROT2 [YBR229C] | -
Mannosyl-oligosaccharide glucosidase (EC 3.2.1.106) (Processing A-glucosidase I) (Glucosidase I) (reversible) (No1) | G00171 [endoplasmic reticulum] + D-glucose [endoplasmic reticulum] + 1.8218e-08 prot_P53008 [cytoplasm] => H2O [endoplasmic reticulum] + G00009 [endoplasmic reticulum] | several | - | CWH41 [YGL027C] | -
Glucosidase 2 subunit alpha (EC 3.2.1.84) (Alpha-glucosidase II subunit alpha) (Glucosidase II subunit alpha) (Reversal of TOR2 lethality protein 2) (reversible) (No1) | D-glucose [endoplasmic reticulum] + G00011 [endoplasmic reticulum] + 2.0024e-06 prot_P38138 [cytoplasm] => H2O [endoplasmic reticulum] + G00010 [endoplasmic reticulum] | several | - | ROT2 [YBR229C] | -
Glucosidase 2 subunit alpha (EC 3.2.1.84) (Alpha-glucosidase II subunit alpha) (Glucosidase II subunit alpha) (Reversal of TOR2 lethality protein 2) (No1) | H2O [endoplasmic reticulum] + G00010 [endoplasmic reticulum] + 2.0024e-06 prot_P38138 [cytoplasm] => D-glucose [endoplasmic reticulum] + G00011 [endoplasmic reticulum] | several | - | ROT2 [YBR229C] | -
UMP transport (reversible) | UMP [endoplasmic reticulum] => UMP [cytoplasm] | several | - | - | -
UMP transport | UMP [cytoplasm] => UMP [nucleus] | several | - | - | -
UMP transport (reversible) | UMP [nucleus] => UMP [cytoplasm] | several | - | - | -
UMP transport | UMP [cytoplasm] => UMP [Golgi] | several | - | - | -
UMP transport (reversible) | UMP [Golgi] => UMP [cytoplasm] | several | - | - | -
UMP transport | UMP [cytoplasm] => UMP [endoplasmic reticulum] | several | - | - | -
UMP transport (reversible) | UMP [cytoplasm] => UMP [extracellular] | several | - | - | -
UMP transport | UMP [extracellular] => UMP [cytoplasm] | several | - | - | -
UMP kinase (No1) | ATP [nucleus] + UMP [nucleus] + 1.2801e-06 prot_P15700 [cytoplasm] => ADP [nucleus] + UDP [nucleus] | several | - | URA6 [YKL024C] | -
dolichyl-phosphate D-mannosyltransferase (No1) | dolichyl phosphate [cytoplasm] + GDP-alpha-D-mannose [cytoplasm] + 3.9179e-06 prot_P14020 [cytoplasm] => dolichyl D-mannosyl phosphate [endoplasmic reticulum] + GDP [cytoplasm] | several | - | DPM1 [YPR183W] | -
B-hydroxyacyl-CoA dehydratase (trans-hexadec-2-enoyl-CoA) (reversible) (No1) | H2O [endoplasmic reticulum membrane] + trans-hexadec-2-enoyl-CoA [endoplasmic reticulum membrane] + 2.9551e-10 prot_P40857 [cytoplasm] => (S)-3-hydroxypalmitoyl-CoA [endoplasmic reticulum membrane] | several | - | PHS1 [YJL097W] | -
myristoyl-CoA transport, cytoplasm-lipid particle | myristoyl-CoA [cytoplasm] => myristoyl-CoA [lipid particle] | several | - | - | -
myristoyl-CoA transport, cytoplasm-lipid particle (reversible) | myristoyl-CoA [lipid particle] => myristoyl-CoA [cytoplasm] | several | - | - | -
B-hydroxyacyl-CoA dehydratase (trans-tetradec-2-enoyl-CoA) (reversible) (No1) | H2O [endoplasmic reticulum membrane] + trans-tetradec-2-enoyl-CoA [endoplasmic reticulum membrane] + 2.9551e-10 prot_P40857 [cytoplasm] => (S)-3-hydroxytetradecanoyl-CoA [endoplasmic reticulum membrane] | several | - | PHS1 [YJL097W] | -
fatty-acid--CoA ligase (dodecanoate), ER membrane (reversible) (No1) | lauroyl-CoA [endoplasmic reticulum membrane] + AMP [endoplasmic reticulum membrane] + diphosphate [endoplasmic reticulum membrane] + 0.00079271 prot_P30624 [cytoplasm] => coenzyme A [endoplasmic reticulum membrane] + ATP [endoplasmic reticulum membrane] + laurate [endoplasmic reticulum membrane] | several | - | FAA1 [YOR317W] | -
lauroyl-CoA transport, cytoplasm-lipid particle | lauroyl-CoA [cytoplasm] => lauroyl-CoA [lipid particle] | several | - | - | -
lauroyl-CoA transport, cytoplasm-lipid particle (reversible) | lauroyl-CoA [lipid particle] => lauroyl-CoA [cytoplasm] | several | - | - | -
fatty-acid--CoA ligase (dodecanoate), lipid particle (reversible) (No1) | diphosphate [lipid particle] + AMP [lipid particle] + lauroyl-CoA [lipid particle] + 0.00079271 prot_P30624 [cytoplasm] => coenzyme A [lipid particle] + ATP [lipid particle] + laurate [lipid particle] | several | - | FAA1 [YOR317W] | -
fatty-acid--CoA ligase (dodecanoate), lipid particle (No1) | coenzyme A [lipid particle] + ATP [lipid particle] + laurate [lipid particle] + 0.0095785 prot_P30624 [cytoplasm] => diphosphate [lipid particle] + AMP [lipid particle] + lauroyl-CoA [lipid particle] | several | - | FAA1 [YOR317W] | -
phosphatidylethanolamine (1-18:1, 2-18:1) transport, ER membrane-cell envelope (No1) | phosphatidylethanolamine (1-18:1, 2-18:1) [endoplasmic reticulum membrane] + 2.1786e-06 prot_P39524 [cytoplasm] => phosphatidylethanolamine (1-18:1, 2-18:1) [cell envelope] | several | - | DRS2 [YAL026C] | -
phosphatidylethanolamine (1-18:1, 2-18:1) transport, ER membrane-cell envelope (reversible) (No1) | phosphatidylethanolamine (1-18:1, 2-18:1) [cell envelope] + 2.1786e-06 prot_P39524 [cytoplasm] => phosphatidylethanolamine (1-18:1, 2-18:1) [endoplasmic reticulum membrane] | several | - | DRS2 [YAL026C] | -
phosphatidylethanolamine (1-18:1, 2-18:1) transport, Golgi membrane-ER membrane (reversible) (No1) | phosphatidylethanolamine (1-18:1, 2-18:1) [endoplasmic reticulum membrane] + 2.1786e-06 prot_P39524 [cytoplasm] => phosphatidylethanolamine (1-18:1, 2-18:1) [Golgi membrane] | several | - | DRS2 [YAL026C] | -
phosphatidylethanolamine (1-18:1, 2-18:1) transport, Golgi membrane-ER membrane (No1) | phosphatidylethanolamine (1-18:1, 2-18:1) [Golgi membrane] + 2.1786e-06 prot_P39524 [cytoplasm] => phosphatidylethanolamine (1-18:1, 2-18:1) [endoplasmic reticulum membrane] | several | - | DRS2 [YAL026C] | -
phosphatidylethanolamine (1-18:0, 2-18:1) transport, ER membrane-cell envelope (No1) | phosphatidylethanolamine (1-18:0, 2-18:1) [endoplasmic reticulum membrane] + 2.1786e-06 prot_P39524 [cytoplasm] => phosphatidylethanolamine (1-18:0, 2-18:1) [cell envelope] | several | - | DRS2 [YAL026C] | -
phosphatidylethanolamine (1-18:0, 2-18:1) transport, ER membrane-cell envelope (reversible) (No1) | phosphatidylethanolamine (1-18:0, 2-18:1) [cell envelope] + 2.1786e-06 prot_P39524 [cytoplasm] => phosphatidylethanolamine (1-18:0, 2-18:1) [endoplasmic reticulum membrane] | several | - | DRS2 [YAL026C] | -
phosphatidylethanolamine (1-18:0, 2-18:1) transport, Golgi membrane-ER membrane (reversible) (No1) | phosphatidylethanolamine (1-18:0, 2-18:1) [endoplasmic reticulum membrane] + 2.1786e-06 prot_P39524 [cytoplasm] => phosphatidylethanolamine (1-18:0, 2-18:1) [Golgi membrane] | several | - | DRS2 [YAL026C] | -
phosphatidylethanolamine (1-18:0, 2-18:1) transport, Golgi membrane-ER membrane (No1) | phosphatidylethanolamine (1-18:0, 2-18:1) [Golgi membrane] + 2.1786e-06 prot_P39524 [cytoplasm] => phosphatidylethanolamine (1-18:0, 2-18:1) [endoplasmic reticulum membrane] | several | - | DRS2 [YAL026C] | -
phosphatidylethanolamine (1-18:1, 2-16:1) transport, ER membrane-cell envelope (No1) | phosphatidylethanolamine (1-18:1, 2-16:1) [endoplasmic reticulum membrane] + 2.1786e-06 prot_P39524 [cytoplasm] => phosphatidylethanolamine (1-18:1, 2-16:1) [cell envelope] | several | - | DRS2 [YAL026C] | -
phosphatidylethanolamine (1-18:1, 2-16:1) transport, ER membrane-cell envelope (reversible) (No1) | phosphatidylethanolamine (1-18:1, 2-16:1) [cell envelope] + 2.1786e-06 prot_P39524 [cytoplasm] => phosphatidylethanolamine (1-18:1, 2-16:1) [endoplasmic reticulum membrane] | several | - | DRS2 [YAL026C] | -
phosphatidylethanolamine (1-18:1, 2-16:1) transport, Golgi membrane-ER membrane (reversible) (No1) | phosphatidylethanolamine (1-18:1, 2-16:1) [endoplasmic reticulum membrane] + 2.1786e-06 prot_P39524 [cytoplasm] => phosphatidylethanolamine (1-18:1, 2-16:1) [Golgi membrane] | several | - | DRS2 [YAL026C] | -
phosphatidylethanolamine (1-18:1, 2-16:1) transport, Golgi membrane-ER membrane (No1) | phosphatidylethanolamine (1-18:1, 2-16:1) [Golgi membrane] + 2.1786e-06 prot_P39524 [cytoplasm] => phosphatidylethanolamine (1-18:1, 2-16:1) [endoplasmic reticulum membrane] | several | - | DRS2 [YAL026C] | -
phosphatidylethanolamine (1-18:0, 2-16:1) transport, ER membrane-cell envelope (No1) | phosphatidylethanolamine (1-18:0, 2-16:1) [endoplasmic reticulum membrane] + 2.1786e-06 prot_P39524 [cytoplasm] => phosphatidylethanolamine (1-18:0, 2-16:1) [cell envelope] | several | - | DRS2 [YAL026C] | -
phosphatidylethanolamine (1-18:0, 2-16:1) transport, ER membrane-cell envelope (reversible) (No1) | phosphatidylethanolamine (1-18:0, 2-16:1) [cell envelope] + 2.1786e-06 prot_P39524 [cytoplasm] => phosphatidylethanolamine (1-18:0, 2-16:1) [endoplasmic reticulum membrane] | several | - | DRS2 [YAL026C] | -
phosphatidylethanolamine (1-18:0, 2-16:1) transport, Golgi membrane-ER membrane (reversible) (No1) | phosphatidylethanolamine (1-18:0, 2-16:1) [endoplasmic reticulum membrane] + 2.1786e-06 prot_P39524 [cytoplasm] => phosphatidylethanolamine (1-18:0, 2-16:1) [Golgi membrane] | several | - | DRS2 [YAL026C] | -
phosphatidylethanolamine (1-18:0, 2-16:1) transport, Golgi membrane-ER membrane (No1) | phosphatidylethanolamine (1-18:0, 2-16:1) [Golgi membrane] + 2.1786e-06 prot_P39524 [cytoplasm] => phosphatidylethanolamine (1-18:0, 2-16:1) [endoplasmic reticulum membrane] | several | - | DRS2 [YAL026C] | -
phosphatidylethanolamine (1-16:1, 2-16:1) transport, ER membrane-cell envelope (No1) | phosphatidylethanolamine (1-16:1, 2-16:1) [endoplasmic reticulum membrane] + 2.1786e-06 prot_P39524 [cytoplasm] => phosphatidylethanolamine (1-16:1, 2-16:1) [cell envelope] | several | - | DRS2 [YAL026C] | -
phosphatidylethanolamine (1-16:1, 2-16:1) transport, ER membrane-cell envelope (reversible) (No1) | phosphatidylethanolamine (1-16:1, 2-16:1) [cell envelope] + 2.1786e-06 prot_P39524 [cytoplasm] => phosphatidylethanolamine (1-16:1, 2-16:1) [endoplasmic reticulum membrane] | several | - | DRS2 [YAL026C] | -
phosphatidylethanolamine (1-16:1, 2-16:1) transport, Golgi membrane-ER membrane (reversible) (No1) | phosphatidylethanolamine (1-16:1, 2-16:1) [endoplasmic reticulum membrane] + 2.1786e-06 prot_P39524 [cytoplasm] => phosphatidylethanolamine (1-16:1, 2-16:1) [Golgi membrane] | several | - | DRS2 [YAL026C] | -
phosphatidylethanolamine (1-16:1, 2-16:1) transport, Golgi membrane-ER membrane (No1) | phosphatidylethanolamine (1-16:1, 2-16:1) [Golgi membrane] + 2.1786e-06 prot_P39524 [cytoplasm] => phosphatidylethanolamine (1-16:1, 2-16:1) [endoplasmic reticulum membrane] | several | - | DRS2 [YAL026C] | -
phosphatidylethanolamine (1-16:0, 2-16:1) transport, ER membrane-cell envelope (No1) | phosphatidylethanolamine (1-16:0, 2-16:1) [endoplasmic reticulum membrane] + 2.1786e-06 prot_P39524 [cytoplasm] => phosphatidylethanolamine (1-16:0, 2-16:1) [cell envelope] | several | - | DRS2 [YAL026C] | -
phosphatidylethanolamine (1-16:0, 2-16:1) transport, ER membrane-cell envelope (reversible) (No1) | phosphatidylethanolamine (1-16:0, 2-16:1) [cell envelope] + 2.1786e-06 prot_P39524 [cytoplasm] => phosphatidylethanolamine (1-16:0, 2-16:1) [endoplasmic reticulum membrane] | several | - | DRS2 [YAL026C] | -
phosphatidylethanolamine (1-16:0, 2-16:1) transport, Golgi membrane-ER membrane (reversible) (No1) | phosphatidylethanolamine (1-16:0, 2-16:1) [endoplasmic reticulum membrane] + 2.1786e-06 prot_P39524 [cytoplasm] => phosphatidylethanolamine (1-16:0, 2-16:1) [Golgi membrane] | several | - | DRS2 [YAL026C] | -
phosphatidylethanolamine (1-16:0, 2-16:1) transport, Golgi membrane-ER membrane (No1) | phosphatidylethanolamine (1-16:0, 2-16:1) [Golgi membrane] + 2.1786e-06 prot_P39524 [cytoplasm] => phosphatidylethanolamine (1-16:0, 2-16:1) [endoplasmic reticulum membrane] | several | - | DRS2 [YAL026C] | -
phosphatidylethanolamine (1-16:1, 2-18:1) transport, ER membrane-cell envelope (No1) | phosphatidylethanolamine (1-16:1, 2-18:1) [endoplasmic reticulum membrane] + 2.1786e-06 prot_P39524 [cytoplasm] => phosphatidylethanolamine (1-16:1, 2-18:1) [cell envelope] | several | - | DRS2 [YAL026C] | -
phosphatidylethanolamine (1-16:1, 2-18:1) transport, ER membrane-cell envelope (reversible) (No1) | phosphatidylethanolamine (1-16:1, 2-18:1) [cell envelope] + 2.1786e-06 prot_P39524 [cytoplasm] => phosphatidylethanolamine (1-16:1, 2-18:1) [endoplasmic reticulum membrane] | several | - | DRS2 [YAL026C] | -
phosphatidylethanolamine (1-16:1, 2-18:1) transport, Golgi membrane-ER membrane (reversible) (No1) | phosphatidylethanolamine (1-16:1, 2-18:1) [endoplasmic reticulum membrane] + 2.1786e-06 prot_P39524 [cytoplasm] => phosphatidylethanolamine (1-16:1, 2-18:1) [Golgi membrane] | several | - | DRS2 [YAL026C] | -
phosphatidylethanolamine (1-16:1, 2-18:1) transport, Golgi membrane-ER membrane (No1) | phosphatidylethanolamine (1-16:1, 2-18:1) [Golgi membrane] + 2.1786e-06 prot_P39524 [cytoplasm] => phosphatidylethanolamine (1-16:1, 2-18:1) [endoplasmic reticulum membrane] | several | - | DRS2 [YAL026C] | -
PA phosphatase (1-18:1, 2-18:1), vacuolar membrane (No1) | H2O [vacuolar membrane] + phosphatidate (1-18:1, 2-18:1) [vacuolar membrane] + 2.8735e-06 prot_Q05521 [cytoplasm] => phosphate [vacuolar membrane] + diglyceride (1-18:1, 2-18:1) [vacuolar membrane] | several | - | DPP1 [YDR284C] | -
PA phosphatase (1-18:1, 2-18:1), Golgi membrane (No1) | H2O [Golgi membrane] + phosphatidate (1-18:1, 2-18:1) [Golgi membrane] + 2.8735e-06 prot_Q04396 [cytoplasm] => phosphate [Golgi membrane] + diglyceride (1-18:1, 2-18:1) [Golgi membrane] | several | - | LPP1 [YDR503C] | -
CDP transport, cytoplasm-ER membrane (reversible) | CDP [endoplasmic reticulum membrane] => CDP [cytoplasm] | several | - | - | -
CDP transport | CDP [cytoplasm] => CDP [nucleus] | several | - | - | -
CDP transport (reversible) | CDP [nucleus] => CDP [cytoplasm] | several | - | - | -
CDP transport, cytoplasm-ER membrane | CDP [cytoplasm] => CDP [endoplasmic reticulum membrane] | several | - | - | -
phosphatidylethanolamine (1-16:0, 2-18:1) transport, ER membrane-cell envelope (No1) | phosphatidylethanolamine (1-16:0, 2-18:1) [endoplasmic reticulum membrane] + 2.1786e-06 prot_P39524 [cytoplasm] => phosphatidylethanolamine (1-16:0, 2-18:1) [cell envelope] | several | - | DRS2 [YAL026C] | -
phosphatidylethanolamine (1-16:0, 2-18:1) transport, ER membrane-cell envelope (reversible) (No1) | phosphatidylethanolamine (1-16:0, 2-18:1) [cell envelope] + 2.1786e-06 prot_P39524 [cytoplasm] => phosphatidylethanolamine (1-16:0, 2-18:1) [endoplasmic reticulum membrane] | several | - | DRS2 [YAL026C] | -
phosphatidylethanolamine (1-16:0, 2-18:1) transport, Golgi membrane-ER membrane (reversible) (No1) | phosphatidylethanolamine (1-16:0, 2-18:1) [endoplasmic reticulum membrane] + 2.1786e-06 prot_P39524 [cytoplasm] => phosphatidylethanolamine (1-16:0, 2-18:1) [Golgi membrane] | several | - | DRS2 [YAL026C] | -
phosphatidylethanolamine (1-16:0, 2-18:1) transport, Golgi membrane-ER membrane (No1) | phosphatidylethanolamine (1-16:0, 2-18:1) [Golgi membrane] + 2.1786e-06 prot_P39524 [cytoplasm] => phosphatidylethanolamine (1-16:0, 2-18:1) [endoplasmic reticulum membrane] | several | - | DRS2 [YAL026C] | -
PA phosphatase (1-18:0, 2-18:1), vacuolar membrane (No1) | H2O [vacuolar membrane] + phosphatidate (1-18:0, 2-18:1) [vacuolar membrane] + 2.8735e-06 prot_Q05521 [cytoplasm] => phosphate [vacuolar membrane] + diglyceride (1-18:0, 2-18:1) [vacuolar membrane] | several | - | DPP1 [YDR284C] | -
PA phosphatase (1-18:0, 2-18:1), Golgi membrane (No1) | H2O [Golgi membrane] + phosphatidate (1-18:0, 2-18:1) [Golgi membrane] + 2.8735e-06 prot_Q04396 [cytoplasm] => phosphate [Golgi membrane] + diglyceride (1-18:0, 2-18:1) [Golgi membrane] | several | - | LPP1 [YDR503C] | -
PA phosphatase (1-16:1, 2-18:1), vacuolar membrane (No1) | H2O [vacuolar membrane] + phosphatidate (1-16:1, 2-18:1) [vacuolar membrane] + 2.8735e-06 prot_Q05521 [cytoplasm] => phosphate [vacuolar membrane] + diglyceride (1-16:1, 2-18:1) [vacuolar membrane] | several | - | DPP1 [YDR284C] | -
PA phosphatase (1-16:1, 2-18:1), Golgi membrane (No1) | H2O [Golgi membrane] + phosphatidate (1-16:1, 2-18:1) [Golgi membrane] + 2.8735e-06 prot_Q04396 [cytoplasm] => phosphate [Golgi membrane] + diglyceride (1-16:1, 2-18:1) [Golgi membrane] | several | - | LPP1 [YDR503C] | -
PA phosphatase (1-16:0, 2-18:1), vacuolar membrane (No1) | H2O [vacuolar membrane] + phosphatidate (1-16:0, 2-18:1) [vacuolar membrane] + 2.8735e-06 prot_Q05521 [cytoplasm] => phosphate [vacuolar membrane] + diglyceride (1-16:0, 2-18:1) [vacuolar membrane] | several | - | DPP1 [YDR284C] | -
PA phosphatase (1-16:0, 2-18:1), Golgi membrane (No1) | H2O [Golgi membrane] + phosphatidate (1-16:0, 2-18:1) [Golgi membrane] + 2.8735e-06 prot_Q04396 [cytoplasm] => phosphate [Golgi membrane] + diglyceride (1-16:0, 2-18:1) [Golgi membrane] | several | - | LPP1 [YDR503C] | -
PE phospholipase A2 (1-18:1, 2-16:1), lipid particle (No1) | H2O [lipid particle] + phosphatidylethanolamine (1-18:1, 2-16:1) [lipid particle] + 2.2584e-05 prot_P36165 [cytoplasm] => H+ [lipid particle] + palmitoleate [lipid particle] + 1-acylglycerophosphoethanolamine (18:1) [lipid particle] | several | - | TGL4 [YKR089C] | -
PA phosphatase (1-18:1, 2-16:1), vacuolar membrane (No1) | H2O [vacuolar membrane] + phosphatidate (1-18:1, 2-16:1) [vacuolar membrane] + 2.8735e-06 prot_Q05521 [cytoplasm] => phosphate [vacuolar membrane] + diglyceride (1-18:1, 2-16:1) [vacuolar membrane] | several | - | DPP1 [YDR284C] | -
PA phosphatase (1-18:1, 2-16:1), Golgi membrane (No1) | H2O [Golgi membrane] + phosphatidate (1-18:1, 2-16:1) [Golgi membrane] + 2.8735e-06 prot_Q04396 [cytoplasm] => phosphate [Golgi membrane] + diglyceride (1-18:1, 2-16:1) [Golgi membrane] | several | - | LPP1 [YDR503C] | -
PC phospholipase B (1-18:1, 2-18:1), cell envelope (No1) | H2O [cell envelope] + phosphatidylcholine (1-18:1, 2-18:1) [cell envelope] + 2.6168e-07 prot_P39105 [cytoplasm] => H+ [cell envelope] + 1-acylglycerophosphocholine (18:1) [cell envelope] + oleate [cell envelope] | several | - | PLB1 [YMR008C] | -
PC phospholipase D (1-18:1, 2-18:1), cell envelope (No1) | H2O [cell envelope] + phosphatidylcholine (1-18:1, 2-18:1) [cell envelope] + 0.00029869 prot_P36126 [cytoplasm] => choline [cell envelope] + H+ [cell envelope] + phosphatidate (1-18:1, 2-18:1) [cell envelope] | several | - | SPO14 [YKR031C] | -
PC phospholipase A2 (1-18:1, 2-18:1), lipid particle (No1) | H2O [lipid particle] + phosphatidylcholine (1-18:1, 2-18:1) [lipid particle] + 2.2584e-05 prot_P36165 [cytoplasm] => H+ [lipid particle] + oleate [lipid particle] + 1-acylglycerophosphocholine (18:1) [lipid particle] | several | - | TGL4 [YKR089C] | -
PE phospholipase A2 (1-18:0, 2-16:1), lipid particle (No1) | H2O [lipid particle] + phosphatidylethanolamine (1-18:0, 2-16:1) [lipid particle] + 2.2584e-05 prot_P36165 [cytoplasm] => H+ [lipid particle] + palmitoleate [lipid particle] + 1-acylglycerophosphoethanolamine (18:0) [lipid particle] | several | - | TGL4 [YKR089C] | -
PA phosphatase (1-18:0, 2-16:1), vacuolar membrane (No1) | H2O [vacuolar membrane] + phosphatidate (1-18:0, 2-16:1) [vacuolar membrane] + 2.8735e-06 prot_Q05521 [cytoplasm] => phosphate [vacuolar membrane] + diglyceride (1-18:0, 2-16:1) [vacuolar membrane] | several | - | DPP1 [YDR284C] | -
PA phosphatase (1-18:0, 2-16:1), Golgi membrane (No1) | H2O [Golgi membrane] + phosphatidate (1-18:0, 2-16:1) [Golgi membrane] + 2.8735e-06 prot_Q04396 [cytoplasm] => phosphate [Golgi membrane] + diglyceride (1-18:0, 2-16:1) [Golgi membrane] | several | - | LPP1 [YDR503C] | -
PA phosphatase (1-16:1, 2-16:1), vacuolar membrane (No1) | H2O [vacuolar membrane] + phosphatidate (1-16:1, 2-16:1) [vacuolar membrane] + 2.8735e-06 prot_Q05521 [cytoplasm] => phosphate [vacuolar membrane] + diglyceride (1-16:1, 2-16:1) [vacuolar membrane] | several | - | DPP1 [YDR284C] | -
PA phosphatase (1-16:1, 2-16:1), Golgi membrane (No1) | H2O [Golgi membrane] + phosphatidate (1-16:1, 2-16:1) [Golgi membrane] + 2.8735e-06 prot_Q04396 [cytoplasm] => phosphate [Golgi membrane] + diglyceride (1-16:1, 2-16:1) [Golgi membrane] | several | - | LPP1 [YDR503C] | -
PE phospholipase A2 (1-16:1, 2-16:1), lipid particle (No1) | H2O [lipid particle] + phosphatidylethanolamine (1-16:1, 2-16:1) [lipid particle] + 2.2584e-05 prot_P36165 [cytoplasm] => H+ [lipid particle] + palmitoleate [lipid particle] + 1-acylglycerophosphoethanolamine (16:1) [lipid particle] | several | - | TGL4 [YKR089C] | -
PS decarboxylase (1-16:1, 2-16:1), mitochondrial membrane (No1) | H+ [mitochondrial membrane] + phosphatidyl-L-serine (1-16:1, 2-16:1) [mitochondrial membrane] + 0.0052083 prot_P39006 [cytoplasm] => carbon dioxide [mitochondrial membrane] + phosphatidylethanolamine (1-16:1, 2-16:1) [mitochondrial membrane] | several | - | PSD1 [YNL169C] | -
octanoyl-[acp]:sulfur sulfurtransferase (reversible) (No1) | 2 L-methionine [mitochondrion] + Lipoyl-[acp] [mitochondrion] + 2 5'-Deoxyadenosine [mitochondrion] + 2.0261e-06 prot_P32875 [cytoplasm] => octanoyl-ACP [mitochondrion] + 2 S-adenosyl-L-methionine [mitochondrion] + 2 Sulfur donor [mitochondrion] | several | - | LIP5 [YOR196C] | -
octanoyl-[acp]:sulfur sulfurtransferase (No1) | octanoyl-ACP [mitochondrion] + 2 S-adenosyl-L-methionine [mitochondrion] + 2 Sulfur donor [mitochondrion] + 2.0261e-06 prot_P32875 [cytoplasm] => 2 L-methionine [mitochondrion] + Lipoyl-[acp] [mitochondrion] + 2 5'-Deoxyadenosine [mitochondrion] | several | - | LIP5 [YOR196C] | -
S-adenosyl-L-methionine transport, cytoplasm-ER membrane | S-adenosyl-L-methionine [cytoplasm] => S-adenosyl-L-methionine [endoplasmic reticulum membrane] | several | - | - | -
S-adenosyl-L-methionine transport, cytoplasm-ER membrane (reversible) | S-adenosyl-L-methionine [endoplasmic reticulum membrane] => S-adenosyl-L-methionine [cytoplasm] | several | - | - | -
S-adenosyl-L-methionine transport | S-adenosyl-L-methionine [cytoplasm] => S-adenosyl-L-methionine [nucleus] | several | - | - | -
S-adenosyl-L-methionine transport (reversible) | S-adenosyl-L-methionine [nucleus] => S-adenosyl-L-methionine [cytoplasm] | several | - | - | -
phosphatidyl-N-methylethanolamine methyltransferase (1-16:0, 2-16:1), ER membrane (No1) | S-adenosyl-L-methionine [endoplasmic reticulum membrane] + phosphatidyl-N-methylethanolamine (1-16:0, 2-16:1) [endoplasmic reticulum membrane] + 9.7012e-06 prot_P05375 [cytoplasm] => H+ [endoplasmic reticulum membrane] + S-adenosyl-L-homocysteine [endoplasmic reticulum membrane] + phosphatidyl-N,N-dimethylethanolamine (1-16:0, 2-16:1) [endoplasmic reticulum membrane] | several | - | OPI3 [YJR073C] | -
S-adenosyl-L-homocysteine transport, cytoplasm-ER membrane (reversible) | S-adenosyl-L-homocysteine [endoplasmic reticulum membrane] => S-adenosyl-L-homocysteine [cytoplasm] | several | - | - | -
S-adenosyl-L-homocysteine transport | S-adenosyl-L-homocysteine [cytoplasm] => S-adenosyl-L-homocysteine [mitochondrion] | several | - | - | -
S-adenosyl-L-homocysteine transport (reversible) | S-adenosyl-L-homocysteine [mitochondrion] => S-adenosyl-L-homocysteine [cytoplasm] | several | - | - | -
S-adenosyl-L-homocysteine transport, cytoplasm-ER membrane | S-adenosyl-L-homocysteine [cytoplasm] => S-adenosyl-L-homocysteine [endoplasmic reticulum membrane] | several | - | - | -
phosphatidyl-N,N-dimethylethanolamine methyltransferase (1-16:0, 2-16:1), ER membrane (No1) | S-adenosyl-L-methionine [endoplasmic reticulum membrane] + phosphatidyl-N,N-dimethylethanolamine (1-16:0, 2-16:1) [endoplasmic reticulum membrane] + 9.7012e-06 prot_P05375 [cytoplasm] => H+ [endoplasmic reticulum membrane] + S-adenosyl-L-homocysteine [endoplasmic reticulum membrane] + phosphatidylcholine (1-16:0, 2-16:1) [endoplasmic reticulum membrane] | several | - | OPI3 [YJR073C] | -
phosphatidyl-N-methylethanolamine methyltransferase (1-16:1, 2-16:1), ER membrane (No1) | S-adenosyl-L-methionine [endoplasmic reticulum membrane] + phosphatidyl-N-methylethanolamine (1-16:1, 2-16:1) [endoplasmic reticulum membrane] + 9.7012e-06 prot_P05375 [cytoplasm] => H+ [endoplasmic reticulum membrane] + S-adenosyl-L-homocysteine [endoplasmic reticulum membrane] + phosphatidyl-N,N-dimethylethanolamine (1-16:1, 2-16:1) [endoplasmic reticulum membrane] | several | - | OPI3 [YJR073C] | -
phosphatidyl-N,N-dimethylethanolamine methyltransferase (1-16:1, 2-16:1), ER membrane (No1) | S-adenosyl-L-methionine [endoplasmic reticulum membrane] + phosphatidyl-N,N-dimethylethanolamine (1-16:1, 2-16:1) [endoplasmic reticulum membrane] + 9.7012e-06 prot_P05375 [cytoplasm] => H+ [endoplasmic reticulum membrane] + S-adenosyl-L-homocysteine [endoplasmic reticulum membrane] + phosphatidylcholine (1-16:1, 2-16:1) [endoplasmic reticulum membrane] | several | - | OPI3 [YJR073C] | -
phosphatidyl-N-methylethanolamine methyltransferase (1-18:0, 2-16:1), ER membrane (No1) | S-adenosyl-L-methionine [endoplasmic reticulum membrane] + phosphatidyl-N-methylethanolamine (1-18:0, 2-16:1) [endoplasmic reticulum membrane] + 9.7012e-06 prot_P05375 [cytoplasm] => H+ [endoplasmic reticulum membrane] + S-adenosyl-L-homocysteine [endoplasmic reticulum membrane] + phosphatidyl-N,N-dimethylethanolamine (1-18:0, 2-16:1) [endoplasmic reticulum membrane] | several | - | OPI3 [YJR073C] | -
phosphatidyl-N,N-dimethylethanolamine methyltransferase (1-18:0, 2-16:1), ER membrane (No1) | S-adenosyl-L-methionine [endoplasmic reticulum membrane] + phosphatidyl-N,N-dimethylethanolamine (1-18:0, 2-16:1) [endoplasmic reticulum membrane] + 9.7012e-06 prot_P05375 [cytoplasm] => H+ [endoplasmic reticulum membrane] + S-adenosyl-L-homocysteine [endoplasmic reticulum membrane] + phosphatidylcholine (1-18:0, 2-16:1) [endoplasmic reticulum membrane] | several | - | OPI3 [YJR073C] | -
phosphatidyl-N-methylethanolamine methyltransferase (1-18:1, 2-16:1), ER membrane (No1) | S-adenosyl-L-methionine [endoplasmic reticulum membrane] + phosphatidyl-N-methylethanolamine (1-18:1, 2-16:1) [endoplasmic reticulum membrane] + 9.7012e-06 prot_P05375 [cytoplasm] => H+ [endoplasmic reticulum membrane] + S-adenosyl-L-homocysteine [endoplasmic reticulum membrane] + phosphatidyl-N,N-dimethylethanolamine (1-18:1, 2-16:1) [endoplasmic reticulum membrane] | several | - | OPI3 [YJR073C] | -
phosphatidyl-N,N-dimethylethanolamine methyltransferase (1-18:1, 2-16:1), ER membrane (No1) | S-adenosyl-L-methionine [endoplasmic reticulum membrane] + phosphatidyl-N,N-dimethylethanolamine (1-18:1, 2-16:1) [endoplasmic reticulum membrane] + 9.7012e-06 prot_P05375 [cytoplasm] => H+ [endoplasmic reticulum membrane] + S-adenosyl-L-homocysteine [endoplasmic reticulum membrane] + phosphatidylcholine (1-18:1, 2-16:1) [endoplasmic reticulum membrane] | several | - | OPI3 [YJR073C] | -
phosphatidyl-N-methylethanolamine methyltransferase (1-16:0, 2-18:1), ER membrane (No1) | S-adenosyl-L-methionine [endoplasmic reticulum membrane] + phosphatidyl-N-methylethanolamine (1-16:0, 2-18:1) [endoplasmic reticulum membrane] + 9.7012e-06 prot_P05375 [cytoplasm] => H+ [endoplasmic reticulum membrane] + S-adenosyl-L-homocysteine [endoplasmic reticulum membrane] + phosphatidyl-N,N-dimethylethanolamine (1-16:0, 2-18:1) [endoplasmic reticulum membrane] | several | - | OPI3 [YJR073C] | -
phosphatidyl-N,N-dimethylethanolamine methyltransferase (1-16:0, 2-18:1), ER membrane (No1) | S-adenosyl-L-methionine [endoplasmic reticulum membrane] + phosphatidyl-N,N-dimethylethanolamine (1-16:0, 2-18:1) [endoplasmic reticulum membrane] + 9.7012e-06 prot_P05375 [cytoplasm] => H+ [endoplasmic reticulum membrane] + S-adenosyl-L-homocysteine [endoplasmic reticulum membrane] + phosphatidylcholine (1-16:0, 2-18:1) [endoplasmic reticulum membrane] | several | - | OPI3 [YJR073C] | -
phosphatidyl-N-methylethanolamine methyltransferase (1-16:1, 2-18:1), ER membrane (No1) | S-adenosyl-L-methionine [endoplasmic reticulum membrane] + phosphatidyl-N-methylethanolamine (1-16:1, 2-18:1) [endoplasmic reticulum membrane] + 9.7012e-06 prot_P05375 [cytoplasm] => H+ [endoplasmic reticulum membrane] + S-adenosyl-L-homocysteine [endoplasmic reticulum membrane] + phosphatidyl-N,N-dimethylethanolamine (1-16:1, 2-18:1) [endoplasmic reticulum membrane] | several | - | OPI3 [YJR073C] | -
phosphatidyl-N,N-dimethylethanolamine methyltransferase (1-16:1, 2-18:1), ER membrane (No1) | S-adenosyl-L-methionine [endoplasmic reticulum membrane] + phosphatidyl-N,N-dimethylethanolamine (1-16:1, 2-18:1) [endoplasmic reticulum membrane] + 9.7012e-06 prot_P05375 [cytoplasm] => H+ [endoplasmic reticulum membrane] + S-adenosyl-L-homocysteine [endoplasmic reticulum membrane] + phosphatidylcholine (1-16:1, 2-18:1) [endoplasmic reticulum membrane] | several | - | OPI3 [YJR073C] | -
phosphatidyl-N-methylethanolamine methyltransferase (1-18:0, 2-18:1), ER membrane (No1) | S-adenosyl-L-methionine [endoplasmic reticulum membrane] + phosphatidyl-N-methylethanolamine (1-18:0, 2-18:1) [endoplasmic reticulum membrane] + 9.7012e-06 prot_P05375 [cytoplasm] => H+ [endoplasmic reticulum membrane] + S-adenosyl-L-homocysteine [endoplasmic reticulum membrane] + phosphatidyl-N,N-dimethylethanolamine (1-18:0, 2-18:1) [endoplasmic reticulum membrane] | several | - | OPI3 [YJR073C] | -
phosphatidyl-N,N-dimethylethanolamine methyltransferase (1-18:0, 2-18:1), ER membrane (No1) | S-adenosyl-L-methionine [endoplasmic reticulum membrane] + phosphatidyl-N,N-dimethylethanolamine (1-18:0, 2-18:1) [endoplasmic reticulum membrane] + 9.7012e-06 prot_P05375 [cytoplasm] => H+ [endoplasmic reticulum membrane] + S-adenosyl-L-homocysteine [endoplasmic reticulum membrane] + phosphatidylcholine (1-18:0, 2-18:1) [endoplasmic reticulum membrane] | several | - | OPI3 [YJR073C] | -